Nicotinate and nicotinamide metabolism in Gardnerella vaginalis
Subsystem of 2702.445 (emmamglass/bacterialvaginosis_interactions), a genome-scale metabolic model of Gardnerella vaginalis. It holds 10 reactions and 12 genes.
The model file names no subsystems; reactions are grouped by the subsystem or pathway that their identifiers have in BiGG, VMH, KEGG or MetaCyc, so a group may be only a fragment of its pathway.
Gene identifiers with a prefix, such as gvg:HMPREF0421_20869, appear to be sequence matches in KEGG and can belong to other species.

reaction | equation | compartment | EC | gene rule | PMID
Nicotinamide-D-ribonucleotide amidohydrolase | Nicotinamide ribonucleotide + H2O <-> Nicotinate ribonucleotide + NH3 | cytosol | 3.5.1.42 | gvg:HMPREF0421_20869 | -
Nicotinate D-ribonucleotide phosphohydrolase | H2O + Nicotinate ribonucleotide -> Nicotinate D-ribonucleoside + Phosphate | cytosol | 3.1.3.5 | bih:BIP78_1623 | -
Atp:Nicotinamide-Nucleotide Adenylyltransferase, Nucleus | ATP + Nicotinate ribonucleotide -> Deamido-NAD + PPi | cytosol | 2.7.7.1, 2.7.7.18 | mul:MUL_3692 or gvg:HMPREF0421_20862 | -
Nad(+) Synthase (Glutamine-Hydrolysing) | H2O + ATP + L-Glutamine + Deamido-NAD -> NAD + PPi + AMP + L-Glutamate + 2 H+ | cytosol | 6.3.5.1 | gvh:HMPREF9231_0920 | -
Nicotinate Phosphoribosyltransferase | PPi + Nicotinate ribonucleotide <-> PRPP + Niacin | cytosol | 2.4.2.11 | gvh:HMPREF9231_0401 | -
Nicotinamidase | H2O + Nicotinamide <-> Niacin + NH3 | cytosol | 3.5.1.19, 3.5.1.4 | tep:TepRe1_1603 | -
Rxnbwi-19.X | ATP + NAD <-> NADP + ADP + H+ | cytosol | 2.7.1.23 | gvg:HMPREF0421_20594 | -
Nicotinamide ribonucleotide phosphohydrolase | H2O + Nicotinamide ribonucleotide <-> Phosphate + N-Ribosylnicotinamide | cytosol | 3.1.3.5 | bih:BIP78_1623 | -
N-ribosylnicotinamide ribohydrolase | H2O + N-Ribosylnicotinamide -> Nicotinamide + beta-D-Ribofuranose + H+ | cytosol | 3.2.2.-, 3.2.2.1 | gva:HMPREF0424_1044 or bbv:HMPREF9228_1466 or gvg:HMPREF0421_21146 or gvh:HMPREF9231_1032 | -
Atp:Nicotinamide-Nucleotide Adenylyltransferase, Nucleus | ATP + Nicotinamide ribonucleotide <-> NAD + PPi | cytosol | 2.7.7.1, 2.7.7.18 | mul:MUL_3692 or gvg:HMPREF0421_20862 | -